# beta-Lactam resistance - Campylobacter jejuni 4031
KEGG pathway cjx01501
Organism: Campylobacter jejuni 4031 (Prokaryotes > Bacteria > Campylobacterota > Campylobacter)
Genes are placed on KEGG's reference pathway by orthology. The organism may not use every step.
Only part of this genome's gene assignments is listed here.
Class: Human Diseases > Drug resistance: antimicrobial

[Interactions and regulation (reference wiring, genes placed by orthology)]
- BN867_02740 [blaOXA-61] inhibits beta-Lactam antibiotics.
- beta-Lactam antibiotics inhibits BN867_05210 [mrcA], BN867_06580 [mrdA], BN867_05350 [ftsI] and the complex of BN867_10200 [acrA] + BN867_03390 [oprM].

[Genes]
- BN867_10200: Membrane fusion protein of RND family multidrug efflux pump [K03585]
- BN867_05350: Cell division protein FtsI [Peptidoglycan synthetase] [K03587; EC 3.4.16.4]
- BN867_05210: Multimodular transpeptidase-transglycosylase [K05366; EC 2.4.99.28, 3.4.16.4]
- BN867_06580: Cell division protein FtsI [Peptidoglycan synthetase] [K05515; EC 3.4.16.4]
- BN867_03390: RND efflux system, outer membrane lipoprotein CmeC [K18139]
- BN867_02740: Beta-lactamase [K19210; EC 3.5.2.6]
